Cardiolipin Biosynthesis CL(a-13:0/a-13:0/i-21:0/i-22:0)[rac] (SMP0408147)

Organism: Mus musculus
Category: Metabolite Pathway / Metabolic

Summary
Cardiolipin (CL) is an important component of the inner mitochondrial membrane where it constitutes about 20% of the total lipid composition. It is essential for the optimal function of numerous enzymes that are involved in mitochondrial energy metabolism (Wikipedia). Cardiolipin biosynthesis occurs mainly in the mitochondria, but there also exists an alternative synthesis route for CDP-diacylglycerol that takes place in the endoplasmic reticulum. This second route may supplement this pathway. All membrane-localized enzymes are coloured dark green in the image. First, dihydroxyacetone phosphate (or glycerone phosphate) from glycolysis is used by the cytosolic enzyme glycerol-3-phosphate dehydrogenase [NAD(+)] to synthesize sn-glycerol 3-phosphate. Second, the mitochondrial outer membrane enzyme glycerol-3-phosphate acyltransferase esterifies an acyl-group to the sn-1 position of sn-glycerol 3-phosphate to form 1-acyl-sn-glycerol 3-phosphate (lysophosphatidic acid or LPA). Third, the enzyme 1-acyl-sn-glycerol-3-phosphate acyltransferase converts LPA into phosphatidic acid (PA or 1,2-diacyl-sn-glycerol 3-phosphate) by esterifying an acyl-group to the sn-2 position of the glycerol backbone. PA is then transferred to the inner mitochondrial membrane to continue cardiolipin synthesis. Fourth, magnesium-dependent phosphatidate cytidylyltransferase catalyzes the conversion of PA into CDP-diacylglycerol. Fifth, CDP-diacylglycerol--glycerol-3-phosphate 3-phosphatidyltransferase synthesizes phosphatidylglycerophosphate (PGP). Sixth, phosphatidylglycerophosphatase and protein-tyrosine phosphatase dephosphorylates PGP to form phosphatidylglycerol (PG). Last, cardiolipin synthase catalyzes the synthesis of cardiolipin by transferring a phosphatidyl group from a second CDP-diacylglycerol to PG. It requires a divalent metal cation cofactor.

References
PMID 3027100, PMID 3755721, PMID 3015943, PMID 1721057, PMID 16682971, PMID 16141072